One subsystem of 83554.74 (emmamglass/Bacterial_Pathogens_GENRE_Database), a genome-scale metabolic model of Chlamydia psittaci: 8 reactions and 5 genes.
The model file names no subsystems; reactions are grouped by the subsystem or pathway that their identifiers have in BiGG, VMH, KEGG or MetaCyc, so a group may be only a fragment of its pathway.
Gene identifiers with a prefix, such as neo:CYG48_07980, appear to be sequence matches in KEGG and can belong to other species.

1. NAD diphosphatase, EC 3.6.1.22, 3.6.1.9
   H2O + NAD -> AMP + 2 H+ + Nicotinamide ribonucleotide  (cytosol)
   Genes: neo:CYG48_07980

2. Atp:Nicotinamide-Nucleotide Adenylyltransferase, Nucleus, EC 2.7.7.1, 2.7.7.18
   ATP + Nicotinamide ribonucleotide <-> NAD + PPi  (cytosol)
   Genes: bex:A11Q_2530

3. Nicotinamide ribonucleotide phosphohydrolase, EC 3.1.3.5
   H2O + Nicotinamide ribonucleotide <-> N-Ribosylnicotinamide + Phosphate  (cytosol)
   Genes: fpla:A4U99_16375 or chp:CPSIT_0563

4. Nicotinamide D-ribonucleotide phosphoribohydrolase, EC 3.2.2.14, 3.2.2.6
   H2O + Nicotinamide ribonucleotide <-> H+ + ribose-5-phosphate + Nicotinamide  (cytosol)

5. Atp:Nicotinamide-Nucleotide Adenylyltransferase, Nucleus, EC 2.7.7.1, 2.7.7.18
   ATP + Nicotinate ribonucleotide -> Deamido-NAD + PPi  (cytosol)
   Genes: bex:A11Q_2530

6. Deamino-NAD+ nucleotidohydrolase, EC 3.6.1.22, 3.6.1.9
   H2O + Deamido-NAD <-> AMP + 2 H+ + Nicotinate ribonucleotide  (cytosol)
   Genes: neo:CYG48_07980

7. Nicotinate Phosphoribosyltransferase, EC 2.4.2.11
   PPi + Nicotinate ribonucleotide <-> PRPP + Niacin  (cytosol)
   Genes: aaxa:NCTC10138_01451

8. Nicotinate D-ribonucleotide phosphohydrolase, EC 3.1.3.5
   H2O + Nicotinate ribonucleotide -> Nicotinate D-ribonucleoside + Phosphate  (cytosol)
   Genes: fpla:A4U99_16375 or chp:CPSIT_0563

Genes: bex:A11Q_2530, aaxa:NCTC10138_01451, fpla:A4U99_16375, chp:CPSIT_0563, neo:CYG48_07980

Subsystem: Nicotinate and nicotinamide metabolism